Biotin metabolism in Streptomyces albus J1074
Subsystem of SalbSEED (Salb-GEM), a genome-scale metabolic model of Streptomyces albus J1074. It holds 5 reactions and 6 genes.
The model file names no subsystems; reactions are grouped by the subsystem or pathway that their identifiers have in BiGG, VMH, KEGG or MetaCyc, so a group may be only a fragment of its pathway.

1. Biotinyl-5'-AMP:apo-[carboxylase] ligase (AMP-forming) (rxn06864_c), EC 6.3.4.10, 6.3.4.11, 6.3.4.15
   Biotinyl-5-AMP + Apo-[carboxylase] <-> AMP + H+ + Holo-[carboxylase]  (cytosol_0)
   Genes: XNR_4433

2. Biotin:CoA ligase (AMP-forming) (rxn00792_c), EC 6.2.1.11, 6.3.4.10, 6.3.4.11
   PPi + Biotinyl-5-AMP -> ATP + BIOT  (cytosol_0)
   Genes: XNR_4433

3. 6 Carboxyhexanoyl CoA L alanine C carboxyhexanoyltransferase decarboxylating c (rxn02297_c), EC 2.3.1.47
   L-Alanine + H+ + Pimeloyl-CoA -> CoA + CO2 + 8-Amino-7-oxononanoate  (cytosol_0)
   Genes: XNR_5561 or XNR_5920 or XNR_0019

4. S-Adenosyl-L-methionine:8-amino-7-oxononanoate aminotransferase (rxn02312_c), EC 2.6.1.62
   S-Adenosyl-L-methionine + 8-Amino-7-oxononanoate <-> 7-8-Diaminononanoate + S-Adenosyl-4-methylthio-2-oxobutanoate  (cytosol_0)
   Genes: XNR_5559

5. 7,8-Diaminononanoate:carbon-dioxide cyclo-ligase (rxn02277_c), EC 6.3.3.3
   ATP + CO2 + 7-8-Diaminononanoate -> ADP + Phosphate + 3 H+ + Dethiobiotin  (cytosol_0)
   Genes: XNR_5558